# Amino sugar and nucleotide sugar metabolism - Bacillus sp. KICET-3
KEGG pathway bakc00520
Organism: Bacillus sp. KICET-3 (Prokaryotes > Bacteria > Bacilli > Bacillus)
The steps and any description are KEGG's general ones. This genome's genes are matched to them by orthology.
Only part of this genome's gene assignments is listed here.
Class: Metabolism > Glycan biosynthesis and metabolism

UDP-GlcNAc biosynthesis, prokaryotes, Fru-6P => UDP-GlcNAc (module M00909, complete in this genome)
1. D-Fructose 6-phosphate => D-Glucosamine 6-phosphate. L-Glutamine + D-Fructose 6-phosphate <=> L-Glutamate + D-Glucosamine 6-phosphate (R00768, EC 2.6.1.16). Catalysed by glutamine---fructose-6-phosphate transaminase (isomerizing): glmS (R5H20_01195).
2. D-Glucosamine 6-phosphate <=> alpha-D-Glucosamine 1-phosphate. Reaction R02060.
3. alpha-D-Glucosamine 1-phosphate => N-Acetyl-alpha-D-glucosamine 1-phosphate. Acetyl-CoA + alpha-D-Glucosamine 1-phosphate <=> CoA + N-Acetyl-alpha-D-glucosamine 1-phosphate (R05332, EC 2.3.1.157). Catalysed by bifunctional UDP-N-acetylglucosamine pyrophosphorylase / glucosamine-1-phosphate N-acetyltransferase: glmU (R5H20_00340).
4. N-Acetyl-alpha-D-glucosamine 1-phosphate => UDP-N-acetyl-alpha-D-glucosamine. UTP + N-Acetyl-alpha-D-glucosamine 1-phosphate <=> Diphosphate + UDP-N-acetyl-alpha-D-glucosamine (R00416, EC 2.7.7.23). Catalysed by bifunctional UDP-N-acetylglucosamine pyrophosphorylase / glucosamine-1-phosphate N-acetyltransferase: glmU.

Further reactions
* UDP-glucose <=> UDP-alpha-D-galactose (R00291, EC 5.1.3.2). Catalysed by UDP-glucose 4-epimerase: galE (R5H20_21850), galE (R5H20_23075).
* Chitosan => D-Glucosaminide. Chitosan + H2O <=> D-Glucosaminide + Chitosan (R02833, EC 3.2.1.132). Catalysed by chitosanase: csn (R5H20_15855).
* D-Mannose => D-Mannose 6-phosphate. Protein N(pi)-phospho-L-histidine + D-Mannose <=> Protein histidine + D-Mannose 6-phosphate (R02630, EC 2.7.1.191). Catalysed by mannose PTS system EIIC component: R5H20_11365.
* D-Glucose => alpha-D-Glucose 6-phosphate. Protein N(pi)-phospho-L-histidine + D-Glucose <=> Protein histidine + alpha-D-Glucose 6-phosphate (R02738, EC 2.7.1.199). Catalysed by glucose PTS system EIICBA or EIICB component: ptsG (R5H20_08030).

Modules complete in this genome
* UDP-GlcNAc biosynthesis, prokaryotes, Fru-6P => UDP-GlcNAc (M00909)
* UDP-MurNAc biosynthesis, Fru-6P => UDP-MurNAc (M00995)
